One subsystem of tmpcompute (MatheusAmorim7/archivesforfastcore), a genome-scale metabolic model of an organism or community that the file does not name: 18 reactions.
The model file names no subsystems; reactions are grouped by the subsystem or pathway that their identifiers have in BiGG, VMH, KEGG or MetaCyc, so a group may be only a fragment of its pathway.

- ATP(c) + Xanthosine-5P(c) + NH3(c) => AMP(c) + PPi(c) + GMP(c) in the cyto. r0301, no gene assigned.
- ATP(c) + CoA(c) + Chenodiol(c) <=> AMP(c) + PPi(c) + Chenodeoxycholoyl-CoA(c) in the cyto. Chenodeoxycholate:CoA ligase (AMP-forming) Bile acid biosynthesis EC:6.2.1.7 (EC 6.2.1.3), no gene assigned.
- Chenodeoxycholoyl-CoA(c) + Glycine(c) <=> CoA(c) + Glycochenodeoxycholate(c) in the cyto. Glycine N-choloyltransferase EC:2.3.1.65, no gene assigned.
- Choloyl-CoA(c) + Glycine(c) <=> CoA(c) + Glycocholate(c) in the cyto. Choloyl-CoA:glycine N-choloyltransferase Bile acid biosynthesis / Taurine and hypotaurine metabolism EC:2.3.1.65, no gene assigned.
- Choloyl-CoA(c) + Taurine(c) <=> CoA(c) + Taurocholate(c) in the cyto. Choloyl-CoA:glycine N-choloyltransferase Bile acid biosynthesis / Taurine and hypotaurine metabolism EC:2.3.1.65, no gene assigned.
- ATP(r) + Cholate(r) + CoA(r) <=> AMP(r) + PPi(r) + Choloyl-CoA(r) in the golErMi. Cholate:CoA ligase (AMP-forming) Bile acid biosynthesis EC:6.2.1.7, no gene assigned.
- ATP(r) + CoA(r) + Chenodiol(r) <=> AMP(r) + PPi(r) + Chenodeoxycholoyl-CoA(r) in the golErMi. Chenodeoxycholate:CoA ligase (AMP-forming) Bile acid biosynthesis EC:6.2.1.7 (EC 6.2.1.3), no gene assigned.
- 7alpha-Hydroxycholesterol(r) + NADP+(r) <=> 7alpha-Hydroxycholest-4-en-3-one(r) + NADPH(r) in the golErMi. Cholest-5-ene-3beta,7alpha-diol:NAD+ 3-oxidoreductase Bile acid biosynthesis EC:1.1.1.181, no gene assigned.
- Propanoyl-CoA(p) + Chenodeoxycholoyl-CoA(p) <=> CoA(p) + 3alpha,7alpha-Dihydroxy-5beta-cholestanoyl-CoA(p) + H2O(p) in the peroxy. Propanoyl Coenzyme A:Acetyl Coenzyme A C-Acyltransferase Bile Acid Biosynthesis, no gene assigned.
- 3alpha,7alpha,12alpha,24-Tetrahydroxy-5beta-cholestanoyl-CoA(p) <=> 3alpha,7alpha,12alpha-Trihydroxy-5beta-cholest-24-enoyl-CoA(p) + H2O(p) in the peroxy. (24R,25R)-3alpha,7alpha,12alpha,24-tetrahydroxy-5beta-cholestanoyl- CoA hydro-lyase Bile acid biosynthesis EC:4.2.1.107, no gene assigned.
- O2(p) + 3alpha,7alpha,12alpha-Trihydroxy-5beta-cholestanoyl-CoA(p) => 3alpha,7alpha,12alpha-Trihydroxy-5beta-cholest-24-enoyl-CoA(p) + H2O2(p) in the peroxy. Acyl-Coenzyme A dehydrogenase family, member 9 Bile acid biosynthesis EC:1.3.3.6, no gene assigned.
- 5beta-Cholestane-3alpha,7alpha,26-triol(c) + NAD+(c) <=> 3alpha,7alpha-Dihydroxy-5beta-cholestan-26-al(c) + NADH(c) in the cyto. Alcohol dehydrogenase Bile acid biosynthesis EC:1.1.1.1, no gene assigned.
- 3alpha,7alpha-Dihydroxy-5beta-cholestan-26-al(c) + NAD+(c) + H2O(c) <=> NADH(c) + 3alpha,7alpha-Dihydroxy-5beta-cholestanate(c) in the cyto. 3Alpha, 7Alpha-Dihydroxy-5Beta-Cholestan-26-Al:NAD+ Oxidoreductase Bile Acid Biosynthesis, no gene assigned.
- 3alpha,7alpha,12alpha,24-Tetrahydroxy-5beta-cholestanoyl-CoA(p) + NAD+(p) => 3alpha,7alpha,12alpha-Trihydroxy-5beta-24-oxocholestanoyl-CoA(p) + NADH(p) in the peroxy. Hydroxysteroid (17-beta) dehydrogenase 4 Bile acid biosynthesis EC:1.1.1.35, no gene assigned.
- 7alpha,12alpha-Dihydroxycholest-4-en-3-one(r) [golErMi] + 2 ATP(r) [golErMi] + 2 H2O(r) [golErMi] => 7alpha,12alpha-Dihydroxycholest-4-en-3-one(c) [cyto] + 2 ADP(r) [golErMi] + 2 Pi(r) [golErMi]. Active transport, no gene assigned.
- 3alpha,7alpha,12alpha-Trihydroxycoprostane(c) + NADPH(c) + O2(c) <=> 5beta-Cholestane-3alpha,7alpha,12alpha,26-tetrol(c) + H2O(c) + NADP+(c) in the cyto. 5Beta-Cholestane-3Alpha, 7Alpha, 12Alpha-Triol, NADPH:Oxygen Oxidoreductase (26-Hydroxylating) Bile Acid Biosynthesis, no gene assigned.
- 5beta-Cholestane-3alpha,7alpha-diol(c) + NADP+(c) <=> 7alpha-Hydroxy-5beta-cholestan-3-one(c) + NADPH(c) in the cyto. 3alpha,7alpha-Dihydroxy-5beta-cholestane:NADP+ oxidoreductase (B-specific); 3alpha,7alpha-Dihydroxy-5beta-cholestane:NADP+ oxidoreductase Bile acid biosynthesis EC:1.1.1.50, no gene assigned.
- 3alpha,7alpha,12alpha-Trihydroxycoprostane(c) + NADP+(c) <=> NADPH(c) + 7alpha,12alpha-Dihydroxy-5beta-cholestan-3-one(c) in the cyto. 3alpha,7alpha,12alpha-Trihydroxy-5beta-cholestane:NADP+ oxidoreductase (B-specific); 3alpha,7alpha,12alpha-Trihydroxy-5beta-cholestane:NADP+ oxidoreductase Bile acid biosynthesis EC:1.1.1.50, no gene assigned.

Subsystem: Bile acid synthesis